Pathway: Nitrogen cycle - Dehalococcoides mccartyi 195
KEGG pathway det01310
Organism: Dehalococcoides mccartyi 195 (Prokaryotes > Bacteria > Chloroflexota > Dehalococcoides)
The steps and any description are KEGG's general ones. This genome's genes are matched to them by orthology.
Class: Pathway map

[Reactions]
- Nitrogen => Ammonia. 16 ATP + Nitrogen + 8 Reduced ferredoxin + 8 H+ + 16 H2O <=> 16 Orthophosphate + 16 ADP + 8 Oxidized ferredoxin + 2 Ammonia + Hydrogen (R05185, EC 1.18.6.1). Catalysed by nitrogenase molybdenum-iron protein alpha chain: nifD (DET1155); nitrogenase iron protein NifH: nifH (DET1158); nitrogenase molybdenum-iron protein beta chain: nifK (DET1154).

[Modules complete in this genome]
- Nitrogen fixation, nitrogen => ammonia (M00175)
